One subsystem of AGORA 1.03 Enterobacter asburiae LF7a, a genome-scale metabolic model of Enterobacter asburiae LF7a: 5 reactions and 5 genes.

- Muconolactone ⇌ 5-Oxo-4,5-dihydrofuran-2-acetate in the cytosol. 2-Oxo-2,5-dihydrofuran-5-acetate delta3-delat2-isomerase, encoded by g.27062.CDS.2368.
- 5-Oxo-4,5-dihydrofuran-2-acetate + Water → 3-Oxoadipate + proton in the cytosol. 3-oxoadipate enol-lactone hydrolase (EC 3.1.1.24), encoded by g.27062.CDS.2435.
- Catechol + O2 → cis,cis-Muconate + proton in the cytosol. catechol 1,2-dioxygenase (EC 1.13.11.1), encoded by g.27062.CDS.2436 or g.27062.CDS.2436.
- cis,cis-Muconate + proton ⇌ mucolactone in the cytosol. muconate cycloisomerase (EC 5.5.1.1), encoded by g.27062.CDS.2040.
- 2-Carboxy-2,5-dihydro-5-oxofuran-2-acetate + proton → 5-Oxo-4,5-dihydrofuran-2-acetate + carbon dioxide in the cytosol. 4-carboxymuconolactone decarboxylase (EC 4.1.1.44), encoded by g.27062.CDS.2326.

Genes: g.27062.CDS.2368, g.27062.CDS.2436, g.27062.CDS.2326, g.27062.CDS.2040, g.27062.CDS.2435

Subsystem: Benzoate degradation